210.7960 (emmamglass/ProbioticsAndWomensHealth): Glutathione metabolism
Organism: Helicobacter pylori
9 reactions and 5 genes.
The model file names no subsystems; reactions are grouped by the subsystem or pathway that their identifiers have in BiGG, VMH, KEGG or MetaCyc, so a group may be only a fragment of its pathway.
Identifiers like hpq:hp2017_1071 are KEGG genes, often of other species, which seem to stand in for this genome's matching genes.

1. (5-Glutamyl)-peptide:amino-acid 5-glutamyltransferase (rxn11997_c), EC 2.3.2.2
   R-S-Glutathione + H2O ⇌ R-S-Cysteinylglycine + L-Glutamate  (cytosol)
   Genes: hpq:hp2017_1071

2. Glutathione Gamma-Glutamylaminopeptidase (rxn33431_c), EC 2.3.2.2, 3.4.19.13
   H2O + GSH ⇌ L-Glutamate + Cys-Gly  (cytosol)
   Genes: hpq:hp2017_1071

3. Glutathione:L-Amino-Acid 5-Glutamyltransferase (rxn05952_c), EC 2.3.2.2
   L-Amino acid + GSH ⇌ (5-L-Glutamyl)-L-amino acid + Cys-Gly  (cytosol)
   Genes: hpq:hp2017_1071

4. L-cysteinylglycine dipeptidase (rxn32991_c), EC 3.4.11.1, 3.4.11.2, 3.4.11.23
   H2O + Cys-Gly ⇌ Glycine + L-Cysteine  (cytosol)
   Genes: hpi:hp908_0577

5. Cytosol Aminopeptidase (rxn31689_c), EC 3.4.11.1, 3.4.11.2, 3.4.11.23
   H2O + R-S-Cysteinylglycine ⇌ R-S-Alanine + Glycine  (cytosol)
   Genes: hpi:hp908_0577

6. Isocitrate Dehydrogenase (Nadp+) (rxn33806_c), EC 1.1.1.42
   NADP + Isocitrate → NADPH + CO2 + 2-Oxoglutarate  (cytosol)
   Genes: hhr:HPSH417_00120

7. S-adenosylmethioninamine:cadaverine 3-aminopropyltransferase (rxn12049_c), EC 2.5.1.16
   Cadaverine + S-Adenosylmethioninamine ⇌ Aminopropylcadaverine + H+ + 5-Methylthioadenosine  (cytosol)
   Genes: hpi:hp908_0848

8. gamma-L-Glutamyl-L-cysteinyl-glycine:spermidine ligase (ADP-forming) (rxn01403_c), EC 6.3.1.8, 6.3.1.9
   Spermidine + ATP + GSH → Glutathionylspermidine + ADP + Phosphate + H+  (cytosol)
   Genes: zal:AZF00_15680

9. gamma-L-Glutamyl-L-cysteinyl-glycine:spermidine amidase (rxn01404_c), EC 3.5.1.-, 3.5.1.78
   H2O + Glutathionylspermidine ⇌ GSH + Spermidine  (cytosol)
   Genes: zal:AZF00_15680